Pentose and glucuronate interconversions in Saccharomyces cerevisiae S288C
Subsystem of Model Exported from COBRA Toolbox (hongzhonglu/yeast_GEM_multi_omics_analysis), a genome-scale metabolic model of Saccharomyces cerevisiae S288C. It holds 3 reactions.

- L-arabinitol + NAD -> H+ + NADH + L-xylulose in the cytoplasm. L-arabinitol:NAD+ 4-oxidoreductase (L-xylulose-forming), no gene assigned.
- H+ + NADPH + L-xylulose <-> NADP(+) + xylitol in the cytoplasm. Xylitol:NADP+ 4-oxidoreductase (L-xylulose-forming), no gene assigned.
- NAD + D-arabinitol -> D-xylulose + H+ + NADH in the cytoplasm. D-arabinitol:NAT 4-oxidoreductase, no gene assigned.